Galactose metabolism - Mycoplasma capricolum subsp. capripneumoniae 9231-Abomsa
KEGG pathway mcac00052
Organism: Mycoplasma capricolum subsp. capripneumoniae 9231-Abomsa (Prokaryotes > Bacteria > Mycoplasmatota > Mycoplasma)
Genes are placed on KEGG's reference pathway by orthology. The organism may not use every step.
Class: Metabolism > Carbohydrate metabolism

[Reactions]
  D-Tagatose 6-phosphate <=> D-Tagatose 1,6-bisphosphate. D-Tagatose 6-phosphate + ATP <=> D-Tagatose 1,6-bisphosphate + ADP (R03236, EC 2.7.1.11). Catalysed by 6-phosphofructokinase 1: pfkA (MCCP01_0275).
  D-Tagatose 1,6-bisphosphate <=> Glycerone phosphate + D-Glyceraldehyde 3-phosphate (R01069, EC 4.1.2.40). Catalysed by tagatose 1,6-diphosphate aldolase GatY/KbaY: MCCP01_0696.
  D-Tagatose 6-phosphate <=> D-Tagatose 1,6-bisphosphate. CTP + D-Tagatose 6-phosphate <=> CDP + D-Tagatose 1,6-bisphosphate (R03237, EC 2.7.1.11). Catalysed by 6-phosphofructokinase 1: pfkA.
  D-Tagatose 6-phosphate <=> D-Tagatose 1,6-bisphosphate. UTP + D-Tagatose 6-phosphate <=> UDP + D-Tagatose 1,6-bisphosphate (R03238, EC 2.7.1.11). Catalysed by 6-phosphofructokinase 1: pfkA.
  D-Tagatose 6-phosphate <=> D-Tagatose 1,6-bisphosphate. ITP + D-Tagatose 6-phosphate <=> IDP + D-Tagatose 1,6-bisphosphate (R03239, EC 2.7.1.11). Catalysed by 6-phosphofructokinase 1: pfkA.
  Sucrose => D-Glucose + D-Fructose. Sucrose + H2O <=> D-Fructose + D-Glucose (R00801, EC 3.2.1.10). Catalysed by oligo-1,6-glucosidase: mdxL (MCCP01_0222).
  D-Glucose 1-phosphate <=> UDP-glucose. UTP + D-Glucose 1-phosphate <=> Diphosphate + UDP-glucose (R00289, EC 2.7.7.9). Catalysed by UTP--glucose-1-phosphate uridylyltransferase: galU (MCCP01_0082).
  D-Glucose 1-phosphate <=> alpha-D-Glucose 6-phosphate (R00959, EC 5.4.2.2). Catalysed by phosphoglucomutase: pgcA (MCCP01_0854).
